712531.0 (lanl/friendlyNets): Thiamine metabolism
Organism: Selenomonas sp. oral taxon 137
7 reactions and 6 genes.
The model file names no subsystems; reactions are grouped by the subsystem or pathway that their identifiers have in BiGG, VMH, KEGG or MetaCyc, so a group may be only a fragment of its pathway.

- Toxopyrimidine + ATP => 4-Amino-5-phosphomethyl-2-methylpyrimidine + ADP + H+ in the cytosol. ATP:4-amino-5-hydroxymethyl-2-methylpyrimidine 5-phosphotransferase (EC 2.7.1.49), encoded by EFR41660.1.
- ATP + H+ + 4-Amino-5-phosphomethyl-2-methylpyrimidine => ADP + 4-Amino-2-methyl-5-diphosphomethylpyrimidine in the cytosol. ATP:4-amino-2-methyl-5-phosphomethylpyrimidine phosphotransferase (EC 2.7.4.7), encoded by EFR41660.1.
- 4-Methyl-5--2-phosphoethyl-thiazole + 4-Amino-2-methyl-5-diphosphomethylpyrimidine => Thiamine phosphate + PPi in the cytosol. 2-methyl-4-amino-5-hydroxymethylpyrimidine-diphosphate:4-methyl-5-(2-phosphoethyl)-thiazole 2-methyl-4-aminopyridine-5-methenyltransferase (EC 2.5.1.3), encoded by EFR40431.1.
- 2-(2-Carboxy-4-methylthiazol-5-yl)ethyl phosphate + 2 H+ + 4-Amino-2-methyl-5-diphosphomethylpyrimidine => CO2 + PPi + Thiamine phosphate in the cytosol. thiamine-phosphate diphosphorylase (EC 2.5.1.3), encoded by EFR40431.1.
- Thiamin + ATP => TPP + AMP + H+ in the cytosol. ATP:thiamine diphosphotransferase (EC 2.7.6.2), encoded by EFR40440.1.
- Pyruvate + H+ + Glyceraldehyde3-phosphate => CO2 + 1-deoxy-D-xylulose5-phosphate in the cytosol. 1-Deoxy-D-xylulose-5-phosphate pyruvate-lyase (carboxylating) (EC 2.2.1.7), encoded by EFR39856.1 or EFR39935.1.
- 4-Methyl-5--2-hydroxyethyl-thiazole + ATP => ADP + H+ + 4-Methyl-5--2-phosphoethyl-thiazole in the cytosol. ATP:4-methyl-5-(2-hydroxyethyl)-thiazole 2-phosphotransferase (EC 2.7.1.50), encoded by EFR41398.1.